One subsystem of Lactobacillus parabrevis ATCC 53295 (Tjmoutinho/Lactobacillus), a genome-scale metabolic model of Levilactobacillus parabrevis ATCC 53295: 56 reactions and 37 genes.
The model file names no subsystems; reactions are grouped by the subsystem or pathway that their identifiers have in BiGG, VMH, KEGG or MetaCyc, so a group may be only a fragment of its pathway.

1. ATP phosphohydrolase (protein-secreting), EC 3.6.1.15, 3.6.1.3, 3.6.1.5
   H2O + ATP => ADP + Phosphate + H+  (cytosol)
   Genes: 1267003_._3_._peg_._1334 or 1267003_._3_._peg_._1411

2. Adenosine 3',5'-phosphate 5'-nucleotidohydrolase, EC 3.1.4.17, 3.1.4.53
   H2O + cAMP <=> AMP + H+  (cytosol)
   Genes: 1267003_._3_._peg_._848

3. guanosine-3',5'-bis(diphosphate) 3'-diphosphohydrolase, EC 3.1.7.2
   H2O + Guanosine 3',5'-bis(diphosphate) => PPi + GDP  (cytosol)
   Genes: 1267003_._3_._peg_._1897

4. ATP:AMP phosphotransferase, EC 2.7.4.3
   ATP + AMP + H+ <=> 2 ADP  (cytosol)
   Genes: 1267003_._3_._peg_._399

5. 2'-Deoxyguanosine 5'-triphosphate:oxydized-thioredoxin 2'-oxidoreductase, EC 1.17.4.2
   GTP + trdrd => H2O + dGTP + trdox  (cytosol)
   Genes: 1267003_._3_._peg_._319

6. ATP:dGDP phosphotransferase, EC 2.7.4.6
   ATP + dGDP <=> ADP + dGTP  (cytosol)
   Genes: 1267003_._3_._peg_._1958

7. rxn04457
   5-Hydroxy-2-oxo-4-ureido-2,5-dihydro-1H-imidazole-5-carboxylate => CO2 + (R)-Allantoin  (cytosol)

8. ATP:deoxyguanosine 5'-phosphotransferase, EC 2.7.1.113
   ATP + Deoxyguanosine <=> ADP + H+ + dGMP  (cytosol)
   Genes: ((1267003_._3_._peg_._1247 or 1267003_._3_._peg_._682) and (1267003_._3_._peg_._1247 or 1267003_._3_._peg_._682)) or (1267003_._3_._peg_._1247 or 1267003_._3_._peg_._682)

9. ATP:(d)GMP phosphotransferase, EC 2.7.4.12, 2.7.4.8
   ATP + H+ + dGMP <=> ADP + dGDP  (cytosol)
   Genes: 1267003_._3_._peg_._1505 or 1267003_._3_._peg_._1505

10. Adenosine ribohydrolase, EC 3.2.2.1, 3.2.2.7, 3.2.2.8
   H2O + Adenosine <=> D-Ribose + Adenine  (cytosol)
   Genes: 1267003_._3_._peg_._1771 or 1267003_._3_._peg_._574 or 1267003_._3_._peg_._725

11. Xanthosine ribohydrolase, EC 3.2.2.1, 3.2.2.8
   H2O + Xanthosine <=> D-Ribose + XAN  (cytosol)
   Genes: 1267003_._3_._peg_._1771 or 1267003_._3_._peg_._574 or 1267003_._3_._peg_._725

12. Inosine ribohydrolase, EC 3.2.2.1, 3.2.2.2, 3.2.2.8
   H2O + Inosine <=> D-Ribose + HYXN  (cytosol)
   Genes: 1267003_._3_._peg_._1771 or 1267003_._3_._peg_._574 or 1267003_._3_._peg_._725

13. Guanosine ribohydrolase, EC 3.2.2.1, 3.2.2.8
   H2O + Guanosine <=> D-Ribose + Guanine  (cytosol)
   Genes: 1267003_._3_._peg_._1771 or 1267003_._3_._peg_._574 or 1267003_._3_._peg_._725

14. guanosine:phosphate alpha-D-ribosyltransferase, EC 2.4.2.1, 2.4.2.15
   Phosphate + Guanosine <=> Guanine + Ribose 1-phosphate  (cytosol)
   Genes: 1267003_._3_._peg_._980

15. GMP:diphosphate 5-phospho-alpha-D-ribosyltransferase, EC 2.4.2.22, 2.4.2.7, 2.4.2.8
   PRPP + Guanine => PPi + H+ + GMP  (cytosol)
   Genes: 1267003_._3_._peg_._263

16. inosine-5'-phosphate:NADP+ oxidoreductase (aminating), EC 1.6.6.8, 1.7.1.7
   NADPH + 2 H+ + GMP => NADP + NH3 + IMP  (cytosol)
   Genes: 1267003_._3_._peg_._1042

17. IMP:L-aspartate ligase (GDP-forming), EC 6.3.4.4
   GTP + L-Aspartate + IMP => Phosphate + GDP + 2 H+ + Adenylosuccinate  (cytosol)
   Genes: 1267003_._3_._peg_._1041

18. N6-(1,2-dicarboxyethyl)AMP AMP-lyase (fumarate-forming), EC 4.3.2.2
   Adenylosuccinate <=> AMP + Fumarate  (cytosol)
   Genes: 1267003_._3_._peg_._1040 or 1267003_._3_._peg_._1040

19. 1-(5'-Phosphoribosyl)-5-amino-4-(N-succinocarboxamide)-imidazole AMP-lyase, EC 4.3.2.2
   SAICAR <=> H+ + Fumarate + AICAR  (cytosol)
   Genes: 1267003_._3_._peg_._1040 or 1267003_._3_._peg_._1040

20. 10-Formyltetrahydrofolate:5'-phosphoribosyl-5-amino-4-imidazolecarboxamide formyltransferase, EC 2.1.2.3
   10-Formyltetrahydrofolate + AICAR <=> Tetrahydrofolate + FAICAR  (cytosol)
   Genes: 1267003_._3_._peg_._1579 and 1267003_._3_._peg_._1579

21. IMP 1,2-hydrolase (decyclizing), EC 2.1.2.3, 3.5.4.10
   H2O + IMP <=> FAICAR  (cytosol)
   Genes: 1267003_._3_._peg_._1579 and 1267003_._3_._peg_._1579

22. IMP:NAD+ oxidoreductase, EC 1.1.1.205
   H2O + NAD + IMP <=> NADH + H+ + XMP  (cytosol)
   Genes: 1267003_._3_._peg_._858

23. Xanthosine-5'-phosphate:L-glutamine amido-ligase (AMP-forming), EC 6.3.5.2
   H2O + ATP + L-Glutamine + XMP => PPi + AMP + L-Glutamate + 3 H+ + GMP  (cytosol)

24. Guanosine 3',5'-cyclic phosphate 5'-nucleotidohydrolase, EC 3.1.4.17, 3.1.4.35
   H2O + cGMP <=> H+ + GMP  (cytosol)
   Genes: 1267003_._3_._peg_._848

25. ATP:GMP phosphotransferase, EC 2.7.4.8
   ATP + H+ + GMP <=> ADP + GDP  (cytosol)
   Genes: 1267003_._3_._peg_._1505 or 1267003_._3_._peg_._1505

26. Deoxyguanosine:orthophosphate ribosyltransferase, EC 2.4.2.1, 2.4.2.4
   Phosphate + Deoxyguanosine <=> Guanine + deoxyribose-1-phosphate  (cytosol)
   Genes: 1267003_._3_._peg_._980

27. Guanine aminohydrolase, EC 3.5.4.3
   H2O + H+ + Guanine => NH3 + XAN  (cytosol)
   Genes: 1267003_._3_._peg_._2030

28. XMP:pyrophosphate phosphoribosyltransferase, EC 2.4.2.22, 2.4.2.8
   PRPP + XAN => PPi + H+ + XMP  (cytosol)
   Genes: 1267003_._3_._peg_._263 or 1267003_._3_._peg_._968

29. Xanthosine:orthophosphate ribosyltransferase, EC 2.4.2.-, 2.4.2.1
   Phosphate + Xanthosine <=> XAN + Ribose 1-phosphate  (cytosol)
   Genes: 1267003_._3_._peg_._980

30. inosine:phosphate alpha-D-ribosyltransferase, EC 2.4.2.1, 2.4.2.15
   Phosphate + Inosine <=> HYXN + Ribose 1-phosphate  (cytosol)
   Genes: 1267003_._3_._peg_._980

31. IMP:diphosphate phospho-D-ribosyltransferase, EC 2.4.2.8
   PRPP + HYXN => PPi + H+ + IMP  (cytosol)
   Genes: 1267003_._3_._peg_._263

32. Deoxyinosine:orthophosphate ribosyltransferase, EC 2.4.2.1, 2.4.2.4
   Phosphate + Deoxyinosine <=> HYXN + deoxyribose-1-phosphate  (cytosol)
   Genes: 1267003_._3_._peg_._980

33. Deoxyadenosine:orthophosphate ribosyltransferase, EC 2.4.2.1
   Phosphate + Deoxyadenosine <=> Adenine + deoxyribose-1-phosphate  (cytosol)
   Genes: 1267003_._3_._peg_._980

34. AMP:diphosphate phospho-D-ribosyltransferase, EC 2.4.2.7, 2.4.2.8
   PRPP + Adenine => PPi + AMP + H+  (cytosol)
   Genes: 1267003_._3_._peg_._289

35. Adenosine:phosphate alpha-D-ribosyltransferase, EC 2.4.2.1
   Phosphate + Adenosine <=> Adenine + Ribose 1-phosphate  (cytosol)
   Genes: 1267003_._3_._peg_._980

36. urate-3-ribonucleoside:phosphate D-ribosyltransferase, EC 2.4.2.16
   Phosphate + Urate-3-ribonucleoside <=> Urate + Ribose 1-phosphate  (cytosol)
   Genes: 1267003_._3_._peg_._982

37. ATP:GDP phosphotransferase, EC 2.7.4.6
   ATP + GDP <=> ADP + GTP  (cytosol)
   Genes: 1267003_._3_._peg_._1958

38. ATP:IDP phosphotransferase, EC 2.7.4.6
   ATP + IDP <=> ADP + ITP  (cytosol)
   Genes: 1267003_._3_._peg_._1958

39. ADPribose ribophosphohydrolase, EC 3.6.1.-, 3.6.1.13, 3.6.1.21
   H2O + ADPribose => AMP + 2 H+ + ribose-5-phosphate  (cytosol)
   Genes: 1267003_._3_._peg_._1693

40. ATP:deoxyadenosine 5'-phosphotransferase, EC 2.7.1.76
   ATP + Deoxyadenosine <=> ADP + H+ + dAMP  (cytosol)
   Genes: (1267003_._3_._peg_._1247 or 1267003_._3_._peg_._682) and (1267003_._3_._peg_._1247 or 1267003_._3_._peg_._682)

41. ATP:dAMP phosphotransferase, EC 2.7.4.11, 2.7.4.3
   ATP + H+ + dAMP <=> ADP + dADP  (cytosol)
   Genes: 1267003_._3_._peg_._399

42. ATP:dADP phosphotransferase, EC 2.7.4.6
   ATP + dADP <=> ADP + dATP  (cytosol)
   Genes: 1267003_._3_._peg_._1958

43. 2'-Deoxyadenosine 5'-diphosphate:oxidized-thioredoxin 2'-oxidoreductase, EC 1.17.4.1
   ADP + trdrd => H2O + dADP + trdox  (cytosol)
   Genes: 1267003_._3_._peg_._2197 and 1267003_._3_._peg_._2198 and 1267003_._3_._peg_._941

44. ATP:GTP 3'-diphosphotransferase, EC 2.7.6.5
   ATP + GTP <=> AMP + 2 H+ + Guanosine 5'-triphosphate,3'-diphosphate  (cytosol)
   Genes: 1267003_._3_._peg_._1897 or (1267003_._3_._peg_._1289 or 1267003_._3_._peg_._1526)

45. 2',3'-Cyclic AMP 3'-nucleotidohydrolase, EC 3.1.4.16
   H2O + 2',3'-Cyclic AMP => H+ + 3'-AMP  (cytosol)
   Genes: 1267003_._3_._peg_._1385 or 1267003_._3_._peg_._1996

46. 2',3'-Cyclic GMP 3'-nucleotidohydrolase, EC 3.1.4.16
   H2O + 2',3'-Cyclic GMP => H+ + Gp  (cytosol)
   Genes: 1267003_._3_._peg_._1385 or 1267003_._3_._peg_._1996

47. ATP:adenosine 5'-phosphotransferase, EC 2.7.1.20, 2.7.1.74
   ATP + Adenosine <=> ADP + AMP + H+  (cytosol)
   Genes: 1267003_._3_._peg_._449

48. 2'-Deoxyguanosine 5'-diphosphate:oxidized-thioredoxin 2'-oxidoreductase, EC 1.17.4.1
   GDP + trdrd => H2O + dGDP + trdox  (cytosol)
   Genes: 1267003_._3_._peg_._2197 and 1267003_._3_._peg_._2198 and 1267003_._3_._peg_._941

49. ATP:carbamate phosphotransferase, EC 2.7.2.2
   ATP + CO2 + NH3 <=> ADP + 2 H+ + Carbamoylphosphate  (cytosol)
   Genes: 1267003_._3_._peg_._1157 or 1267003_._3_._peg_._152

50. allantoate amidinohydrolase (decarboxylating), EC 3.5.3.9
   H2O + 2 H+ + Allantoate => CO2 + NH3 + Ureidoglycine  (cytosol)
   Genes: 1267003_._3_._peg_._146

51. Ureidoglycine aminohydrolase, EC 3.5.3.-, 3.5.3.26
   H2O + Ureidoglycine <=> NH3 + Ureidoglycolate  (cytosol)
   Genes: 1267003_._3_._peg_._146

52. (S)-Ureidoglycolate:NADP+ oxidoreductase, EC 1.1.1.154
   NADP + Ureidoglycolate <=> NADPH + H+ + Oxalurate  (cytosol)
   Genes: 1267003_._3_._peg_._148 or 1267003_._3_._peg_._148

53. (S)-Ureidoglycolate:NAD+ oxidoreductase, EC 1.1.1.154, 1.1.1.350
   NAD + Ureidoglycolate <=> NADH + H+ + Oxalurate  (cytosol)
   Genes: 1267003_._3_._peg_._148 or 1267003_._3_._peg_._148

54. Deoxyadenosine aminohydrolase, EC 3.5.4.4
   H2O + H+ + Deoxyadenosine => NH3 + Deoxyinosine  (cytosol)
   Genes: 1267003_._3_._peg_._2030

55. Adenosine aminohydrolase, EC 3.5.4.4
   H2O + H+ + Adenosine => NH3 + Inosine  (cytosol)
   Genes: 1267003_._3_._peg_._2030

56. 2'-Deoxyadenosine 5'-triphosphate:oxydized-thioredoxin 2'-oxidoreductase, EC 1.17.4.2
   ATP + trdrd => H2O + dATP + trdox  (cytosol)
   Genes: 1267003_._3_._peg_._319

Subsystem: Purine metabolism